# Biosynthesis of secondary metabolites - Sulfitobacter donghicola (part 1 of 2)
KEGG pathway sdo01110
Organism: Sulfitobacter donghicola (Prokaryotes > Bacteria > Alphaproteobacteria > Sulfitobacter)
The steps and any description are KEGG's general ones. This genome's genes are matched to them by orthology.
Class: Pathway map

## Valine/isoleucine biosynthesis, pyruvate => valine / 2-oxobutanoate => isoleucine (module M00019, complete in this genome)
1. Pyruvate <=> (S)-2-Acetolactate. (S)-2-Acetolactate + CO2 <=> 2 Pyruvate (R00226, EC 2.2.1.6). Catalysed by acetolactate synthase I/II/III large subunit: SD1155_02750, ilvB (SD1155_11950); acetolactate synthase I/III small subunit: SD1155_11955.
2. (S)-2-Acetolactate <=> 3-Hydroxy-3-methyl-2-oxobutanoic acid (R05071, EC 1.1.1.86). Catalysed by ketol-acid reductoisomerase: SD1155_11960.
3. 3-Hydroxy-3-methyl-2-oxobutanoic acid <=> (R)-2,3-Dihydroxy-3-methylbutanoate. (R)-2,3-Dihydroxy-3-methylbutanoate + NADP+ <=> 3-Hydroxy-3-methyl-2-oxobutanoic acid + NADPH + H+ (R04440, EC 1.1.1.86). Catalysed by ketol-acid reductoisomerase: SD1155_11960.
- Alternative to steps 2-3: (S)-2-Acetolactate => (R)-2,3-Dihydroxy-3-methylbutanoate. (R)-2,3-Dihydroxy-3-methylbutanoate + NADP+ <=> (S)-2-Acetolactate + NADPH + H+ (R04439, EC 1.1.1.86). Catalysed by ketol-acid reductoisomerase: SD1155_11960.
4. (R)-2,3-Dihydroxy-3-methylbutanoate <=> 3-Methyl-2-oxobutanoic acid. (R)-2,3-Dihydroxy-3-methylbutanoate <=> 3-Methyl-2-oxobutanoic acid + H2O (R04441, EC 4.2.1.9). Catalysed by dihydroxy-acid dehydratase: ilvD (SD1155_11945).
5. 3-Methyl-2-oxobutanoic acid <=> L-Valine. L-Valine + 2-Oxoglutarate <=> 3-Methyl-2-oxobutanoic acid + L-Glutamate (R01214, EC 2.6.1.42). Catalysed by branched-chain amino acid aminotransferase: SD1155_05560.
6. New starting compound: 2-Oxobutanoate <=> (S)-2-Aceto-2-hydroxybutanoate. Pyruvate + 2-Oxobutanoate <=> (S)-2-Aceto-2-hydroxybutanoate + CO2 (R08648, EC 2.2.1.6). Catalysed by acetolactate synthase I/II/III large subunit: SD1155_02750, ilvB; acetolactate synthase I/III small subunit: SD1155_11955.
7. (S)-2-Aceto-2-hydroxybutanoate <=> (R)-3-Hydroxy-3-methyl-2-oxopentanoate (R05069, EC 1.1.1.86). Catalysed by ketol-acid reductoisomerase: SD1155_11960.
8. (R)-3-Hydroxy-3-methyl-2-oxopentanoate <=> (R)-2,3-Dihydroxy-3-methylpentanoate. (R)-2,3-Dihydroxy-3-methylpentanoate + NADP+ <=> (R)-3-Hydroxy-3-methyl-2-oxopentanoate + NADPH + H+ (R05068, EC 1.1.1.86). Catalysed by ketol-acid reductoisomerase: SD1155_11960.
9. (R)-2,3-Dihydroxy-3-methylpentanoate <=> (S)-3-Methyl-2-oxopentanoic acid. (R)-2,3-Dihydroxy-3-methylpentanoate <=> (S)-3-Methyl-2-oxopentanoic acid + H2O (R05070, EC 4.2.1.9). Catalysed by dihydroxy-acid dehydratase: ilvD.
10. (S)-3-Methyl-2-oxopentanoic acid <=> L-Isoleucine. L-Isoleucine + 2-Oxoglutarate <=> (S)-3-Methyl-2-oxopentanoic acid + L-Glutamate (R02199, EC 2.6.1.42). Catalysed by branched-chain amino acid aminotransferase: SD1155_05560.

## Riboflavin biosynthesis, plants and bacteria, GTP => riboflavin/FMN/FAD (module M00125, complete in this genome)
1. GTP <=> 2,5-Diamino-6-(5-phospho-D-ribosylamino)pyrimidin-4(3H)-one. GTP + 4 H2O <=> Formate + 2,5-Diamino-6-(5-phospho-D-ribosylamino)pyrimidin-4(3H)-one + 2 Orthophosphate (R00425, EC 3.5.4.25). Catalysed by 3,4-dihydroxy 2-butanone 4-phosphate synthase / GTP cyclohydrolase II: SD1155_10865.
2. 2,5-Diamino-6-(5-phospho-D-ribosylamino)pyrimidin-4(3H)-one <=> 5-Amino-6-(5'-phosphoribosylamino)uracil. 2,5-Diamino-6-(5-phospho-D-ribosylamino)pyrimidin-4(3H)-one + H2O <=> 5-Amino-6-(5'-phosphoribosylamino)uracil + Ammonia (R03459, EC 3.5.4.26). Catalysed by diaminohydroxyphosphoribosylaminopyrimidine deaminase / 5-amino-6-(5-phosphoribosylamino)uracil reductase: ribD (SD1155_10875).
3. 5-Amino-6-(5'-phosphoribosylamino)uracil <=> 5-Amino-6-(5'-phospho-D-ribitylamino)uracil. 5-Amino-6-(5'-phospho-D-ribitylamino)uracil + NADP+ <=> 5-Amino-6-(5'-phosphoribosylamino)uracil + NADPH + H+ (R03458, EC 1.1.1.193). Catalysed by diaminohydroxyphosphoribosylaminopyrimidine deaminase / 5-amino-6-(5-phosphoribosylamino)uracil reductase: ribD.
4. 5-Amino-6-(5'-phospho-D-ribitylamino)uracil <=> 5-Amino-6-(1-D-ribitylamino)uracil. 5-Amino-6-(5'-phospho-D-ribitylamino)uracil + H2O <=> 5-Amino-6-(1-D-ribitylamino)uracil + Orthophosphate (R07280, EC 3.1.3.104). Catalysed by 5-amino-6-(5-phospho-D-ribitylamino)uracil phosphatase: SD1155_07240.
5. New starting compound: D-Ribulose 5-phosphate <=> L-3,4-Dihydroxybutan-2-one 4-phosphate. D-Ribulose 5-phosphate <=> L-3,4-Dihydroxybutan-2-one 4-phosphate + Formate (R07281, EC 4.1.99.12). Catalysed by 3,4-dihydroxy 2-butanone 4-phosphate synthase / GTP cyclohydrolase II: SD1155_10865.
6. 5-Amino-6-(1-D-ribitylamino)uracil + L-3,4-Dihydroxybutan-2-one 4-phosphate <=> 6,7-Dimethyl-8-(D-ribityl)lumazine. 5-Amino-6-(1-D-ribitylamino)uracil + L-3,4-Dihydroxybutan-2-one 4-phosphate <=> 6,7-Dimethyl-8-(D-ribityl)lumazine + 2 H2O + Orthophosphate (R04457, EC 2.5.1.78). Catalysed by 6,7-dimethyl-8-ribityllumazine synthase: SD1155_10860.
7. 6,7-Dimethyl-8-(D-ribityl)lumazine <=> Riboflavin. 2 6,7-Dimethyl-8-(D-ribityl)lumazine <=> Riboflavin + 5-Amino-6-(1-D-ribitylamino)uracil (R00066, EC 2.5.1.9). Catalysed by riboflavin synthase: SD1155_10870.
8. Riboflavin <=> FMN. ATP + Riboflavin <=> ADP + FMN (R00549, EC 2.7.1.26). Catalysed by riboflavin kinase / FMN adenylyltransferase: SD1155_08520.
9. FMN <=> FAD. ATP + FMN <=> Diphosphate + FAD (R00161, EC 2.7.7.2). Catalysed by riboflavin kinase / FMN adenylyltransferase: SD1155_08520.

## Shikimate pathway, phosphoenolpyruvate + erythrose-4P => chorismate (module M00022, complete in this genome)
1. Phosphoenolpyruvate + D-Erythrose 4-phosphate <=> 2-Dehydro-3-deoxy-D-arabino-heptonate 7-phosphate. Phosphoenolpyruvate + D-Erythrose 4-phosphate + H2O <=> 2-Dehydro-3-deoxy-D-arabino-heptonate 7-phosphate + Orthophosphate (R01826, EC 2.5.1.54). Catalysed by 3-deoxy-7-phosphoheptulonate synthase / chorismate mutase: SD1155_10715.
2. 2-Dehydro-3-deoxy-D-arabino-heptonate 7-phosphate <=> 3-Dehydroquinate. 2-Dehydro-3-deoxy-D-arabino-heptonate 7-phosphate <=> 3-Dehydroquinate + Orthophosphate (R03083, EC 4.2.3.4). Catalysed by 3-dehydroquinate synthase: SD1155_09450.
3. 3-Dehydroquinate <=> 3-Dehydroshikimate. 3-Dehydroquinate <=> 3-Dehydroshikimate + H2O (R03084, EC 4.2.1.10). Catalysed by 3-dehydroquinate dehydratase I: SD1155_06865.
4. 3-Dehydroshikimate <=> Shikimate. Shikimate + NADP+ <=> 3-Dehydroshikimate + NADPH + H+ (R02413, EC 1.1.1.25). Catalysed by shikimate dehydrogenase: aroE (SD1155_10060).
5. Shikimate <=> Shikimate 3-phosphate. ATP + Shikimate <=> ADP + Shikimate 3-phosphate (R02412, EC 2.7.1.71). Catalysed by shikimate kinase: SD1155_09775.
6. Shikimate 3-phosphate <=> 5-O-(1-Carboxyvinyl)-3-phosphoshikimate. Phosphoenolpyruvate + Shikimate 3-phosphate <=> Orthophosphate + 5-O-(1-Carboxyvinyl)-3-phosphoshikimate (R03460, EC 2.5.1.19). Catalysed by 3-phosphoshikimate 1-carboxyvinyltransferase: aroA (SD1155_09445).
7. 5-O-(1-Carboxyvinyl)-3-phosphoshikimate <=> Chorismate. 5-O-(1-Carboxyvinyl)-3-phosphoshikimate <=> Chorismate + Orthophosphate (R01714, EC 4.2.3.5). Catalysed by chorismate synthase: SD1155_09455.

## Tryptophan biosynthesis, chorismate => tryptophan (module M00023, complete in this genome)
1. Chorismate <=> Anthranilate. Chorismate + Ammonia <=> Anthranilate + Pyruvate + H2O (R00985, EC 4.1.3.27). Catalysed by anthranilate synthase component I: SD1155_08990; anthranilate synthase component II: SD1155_08995. Alternatively: Chorismate + L-Glutamine <=> Anthranilate + Pyruvate + L-Glutamate (R00986, EC 4.1.3.27). Catalysed by anthranilate synthase component I: SD1155_08990; anthranilate synthase component II: SD1155_08995.
2. Anthranilate <=> N-(5-Phospho-D-ribosyl)anthranilate. N-(5-Phospho-D-ribosyl)anthranilate + Diphosphate <=> Anthranilate + 5-Phospho-alpha-D-ribose 1-diphosphate (R01073, EC 2.4.2.18). Catalysed by anthranilate phosphoribosyltransferase: trpD (SD1155_09000).
3. N-(5-Phospho-D-ribosyl)anthranilate <=> 1-(2-Carboxyphenylamino)-1-deoxy-D-ribulose 5-phosphate (R03509, EC 5.3.1.24). Catalysed by phosphoribosylanthranilate isomerase: SD1155_09010.
4. 1-(2-Carboxyphenylamino)-1-deoxy-D-ribulose 5-phosphate <=> Indoleglycerol phosphate. 1-(2-Carboxyphenylamino)-1-deoxy-D-ribulose 5-phosphate <=> Indoleglycerol phosphate + CO2 + H2O (R03508, EC 4.1.1.48). Catalysed by indole-3-glycerol phosphate synthase: SD1155_09005.
5. Indoleglycerol phosphate <=> L-Tryptophan. L-Serine + Indoleglycerol phosphate <=> L-Tryptophan + D-Glyceraldehyde 3-phosphate + H2O (R02722, EC 4.2.1.20). Catalysed by tryptophan synthase alpha chain: SD1155_09020; tryptophan synthase beta chain: trpB (SD1155_09015).

## Threonine biosynthesis, aspartate => homoserine => threonine (module M00018, complete in this genome)
1. L-Aspartate <=> 4-Phospho-L-aspartate. ATP + L-Aspartate <=> ADP + 4-Phospho-L-aspartate (R00480, EC 2.7.2.4). Catalysed by aspartate kinase: SD1155_08790.
2. 4-Phospho-L-aspartate <=> L-Aspartate 4-semialdehyde. L-Aspartate 4-semialdehyde + Orthophosphate + NADP+ <=> 4-Phospho-L-aspartate + NADPH + H+ (R02291, EC 1.2.1.11). Catalysed by aspartate-semialdehyde dehydrogenase: SD1155_09120.
3. L-Aspartate 4-semialdehyde <=> L-Homoserine. L-Homoserine + NAD+ <=> L-Aspartate 4-semialdehyde + NADH + H+ (R01773, EC 1.1.1.3). Catalysed by homoserine dehydrogenase: SD1155_08795. Alternatively: L-Homoserine + NADP+ <=> L-Aspartate 4-semialdehyde + NADPH + H+ (R01775, EC 1.1.1.3). Catalysed by homoserine dehydrogenase: SD1155_08795.
4. L-Homoserine <=> O-Phospho-L-homoserine. ATP + L-Homoserine <=> ADP + O-Phospho-L-homoserine (R01771, EC 2.7.1.39). Catalysed by homoserine kinase: SD1155_08805.
5. O-Phospho-L-homoserine <=> L-Threonine. O-Phospho-L-homoserine + H2O <=> L-Threonine + Orthophosphate (R01466, EC 4.2.3.1). Catalysed by threonine synthase: SD1155_08800.

## Pantothenate biosynthesis, valine/L-aspartate => pantothenate (module M00119, complete in this genome)
1. L-Valine <=> 3-Methyl-2-oxobutanoic acid. Reaction R01214 (SD1155_05560), as in step 5 of module M00019.
2. 3-Methyl-2-oxobutanoic acid <=> 2-Dehydropantoate. 5,10-Methylenetetrahydrofolate + 3-Methyl-2-oxobutanoic acid + H2O <=> Tetrahydrofolate + 2-Dehydropantoate (R01226, EC 2.1.2.11). Catalysed by 3-methyl-2-oxobutanoate hydroxymethyltransferase: panB (SD1155_02735).
3. 2-Dehydropantoate <=> (R)-Pantoate. (R)-Pantoate + NADP+ <=> 2-Dehydropantoate + NADPH + H+ (R02472, EC 1.1.1.169). Catalysed by 2-dehydropantoate 2-reductase: SD1155_01960, SD1155_02740.
4. New starting compound: L-Aspartate <=> beta-Alanine. L-Aspartate <=> beta-Alanine + CO2 (R00489, EC 4.1.1.11). Catalysed by aspartate 1-decarboxylase: SD1155_02725.
5. (R)-Pantoate + beta-Alanine <=> Pantothenate. ATP + (R)-Pantoate + beta-Alanine <=> AMP + Diphosphate + Pantothenate (R02473, EC 6.3.2.1). Catalysed by pantoate--beta-alanine ligase: SD1155_02730.

## C10-C20 isoprenoid biosynthesis, bacteria (module M00364, complete in this genome)
1. Dimethylallyl diphosphate + Isopentenyl diphosphate <=> Geranyl diphosphate. Dimethylallyl diphosphate + Isopentenyl diphosphate <=> Diphosphate + Geranyl diphosphate (R01658, EC 2.5.1.1). Catalysed by geranylgeranyl diphosphate synthase, type II: SD1155_09675.
2. Geranyl diphosphate + Isopentenyl diphosphate <=> trans,trans-Farnesyl diphosphate. Geranyl diphosphate + Isopentenyl diphosphate <=> Diphosphate + trans,trans-Farnesyl diphosphate (R02003, EC 2.5.1.10). Catalysed by geranylgeranyl diphosphate synthase, type II: SD1155_09675.
3. trans,trans-Farnesyl diphosphate + Isopentenyl diphosphate <=> Geranylgeranyl diphosphate. trans,trans-Farnesyl diphosphate + Isopentenyl diphosphate <=> Diphosphate + Geranylgeranyl diphosphate (R02061, EC 2.5.1.29). Catalysed by geranylgeranyl diphosphate synthase, type II: SD1155_09675.

## Staphyloferrin A biosynthesis, L-ornithine => staphyloferrin A (module M00876, complete in this genome)
1. L-Ornithine <=> D-Ornithine (R00672, EC 5.1.1.12). Catalysed by ornithine racemase: SD1155_00620.
2. D-Ornithine + Citrate <=> N5-Citryl-D-ornithine. D-Ornithine + Citrate + ATP <=> N5-Citryl-D-ornithine + AMP + Diphosphate (R12353, EC 6.3.2.58). Catalysed by D-ornithine---citrate ligase: SD1155_00635.
3. N5-Citryl-D-ornithine + Citrate <=> Staphyloferrin A. N5-Citryl-D-ornithine + Citrate + ATP <=> Staphyloferrin A + AMP + Diphosphate (R12354, EC 6.3.2.57). Catalysed by staphyloferrin A synthase: SD1155_00625.

## Cysteine biosynthesis, serine => cysteine (module M00021, complete in this genome)
1. L-Serine <=> O-Acetyl-L-serine. L-Serine + Acetyl-CoA <=> O-Acetyl-L-serine + CoA (R00586, EC 2.3.1.30). Catalysed by serine O-acetyltransferase: cysE (SD1155_05390).
2. O-Acetyl-L-serine + Hydrogen sulfide <=> L-Cysteine. O-Acetyl-L-serine + Hydrogen sulfide <=> L-Cysteine + Acetate (R00897, EC 2.5.1.47). Catalysed by cysteine synthase: cysK (SD1155_05250).

## Menaquinone biosynthesis, chorismate (+ polyprenyl-PP) => menaquinol (module M00116, partly present)
1. Chorismate <=> Isochorismate (R01717, EC 5.4.4.2). Catalysed by menaquinone-specific isochorismate synthase: SD1155_07500.
2. Isochorismate <=> 2-Succinyl-5-enolpyruvyl-6-hydroxy-3-cyclohexene-1-carboxylate. Reaction R08165. No gene is listed for this step.
3. 2-Succinyl-5-enolpyruvyl-6-hydroxy-3-cyclohexene-1-carboxylate <=> (1R,6R)-6-Hydroxy-2-succinylcyclohexa-2,4-diene-1-carboxylate. 2-Succinyl-5-enolpyruvyl-6-hydroxy-3-cyclohexene-1-carboxylate <=> (1R,6R)-6-Hydroxy-2-succinylcyclohexa-2,4-diene-1-carboxylate + Pyruvate (R08166, EC 4.2.99.20). Catalysed by 2-succinyl-6-hydroxy-2,4-cyclohexadiene-1-carboxylate synthase: menH (SD1155_07510).
4. (1R,6R)-6-Hydroxy-2-succinylcyclohexa-2,4-diene-1-carboxylate <=> 2-Succinylbenzoate. 2-Succinylbenzoate + H2O <=> (1R,6R)-6-Hydroxy-2-succinylcyclohexa-2,4-diene-1-carboxylate (R04031, EC 4.2.1.113). Catalysed by o-succinylbenzoate synthase: menC (SD1155_10965).
5. 2-Succinylbenzoate <=> 2-Succinylbenzoyl-CoA. ATP + 2-Succinylbenzoate + CoA <=> AMP + Diphosphate + 2-Succinylbenzoyl-CoA (R04030, EC 6.2.1.26). Catalysed by o-succinylbenzoate---CoA ligase: menE (SD1155_10970).
6. 2-Succinylbenzoyl-CoA <=> 1,4-Dihydroxy-2-naphthoyl-CoA. 2-Succinylbenzoyl-CoA <=> 1,4-Dihydroxy-2-naphthoyl-CoA + H2O (R07263, EC 4.1.3.36). Catalysed by naphthoate synthase: SD1155_07515.
7. 1,4-Dihydroxy-2-naphthoyl-CoA <=> 1,4-Dihydroxy-2-naphthoate. 1,4-Dihydroxy-2-naphthoyl-CoA + H2O <=> 1,4-Dihydroxy-2-naphthoate + CoA (R07262, EC 3.1.2.28). Catalysed by 1,4-dihydroxy-2-naphthoyl-CoA hydrolase: SD1155_07080.
8. 1,4-Dihydroxy-2-naphthoate + all-trans-Polyprenyl diphosphate <=> Demethylmenaquinol. all-trans-Polyprenyl diphosphate + 1,4-Dihydroxy-2-naphthoate <=> Demethylmenaquinol + Diphosphate + CO2 (R10757, EC 2.5.1.74). Catalysed by 1,4-dihydroxy-2-naphthoate polyprenyltransferase: SD1155_07495.
9. Demethylmenaquinol <=> Menaquinol. Demethylmenaquinol + S-Adenosyl-L-methionine <=> Menaquinol + S-Adenosyl-L-homocysteine (R09736, EC 2.1.1.163). Catalysed by demethylmenaquinone methyltransferase / 2-methoxy-6-polyprenyl-1,4-benzoquinol methylase: SD1155_09470.

## Heme biosynthesis, plants and bacteria, glutamate => heme (module M00121, partly present)
1. L-Glutamate <=> L-Glutamyl-tRNA(Glu). Reaction R05578. No gene is listed for this step.
2. L-Glutamyl-tRNA(Glu) <=> (S)-4-Amino-5-oxopentanoate. L-Glutamyl-tRNA(Glu) + NADPH + H+ <=> (S)-4-Amino-5-oxopentanoate + tRNA(Glu) + NADP+ (R04109, EC 1.2.1.70). Catalysed by glutamyl-tRNA reductase: SD1155_10385.
3. (S)-4-Amino-5-oxopentanoate <=> 5-Aminolevulinate. 5-Aminolevulinate <=> (S)-4-Amino-5-oxopentanoate (R02272, EC 5.4.3.8). Catalysed by glutamate-1-semialdehyde 2,1-aminomutase: hemL (SD1155_10360), SD1155_11340.
4. 5-Aminolevulinate <=> Porphobilinogen. 2 5-Aminolevulinate <=> Porphobilinogen + 2 H2O (R00036, EC 4.2.1.24). Catalysed by porphobilinogen synthase: SD1155_10365.
5. Porphobilinogen <=> Hydroxymethylbilane. 4 Porphobilinogen + H2O <=> Hydroxymethylbilane + 4 Ammonia (R00084, EC 2.5.1.61). Catalysed by hydroxymethylbilane synthase: SD1155_10375.
6. Hydroxymethylbilane <=> Uroporphyrinogen III. Hydroxymethylbilane <=> Uroporphyrinogen III + H2O (R03165, EC 4.2.1.75). Catalysed by uroporphyrinogen-III synthase: SD1155_10370.
7. Uroporphyrinogen III <=> Coproporphyrinogen III. Uroporphyrinogen III <=> Coproporphyrinogen III + 4 CO2 (R03197, EC 4.1.1.37). Catalysed by uroporphyrinogen decarboxylase: SD1155_11035.
8. Coproporphyrinogen III <=> Protoporphyrinogen IX. Reaction R03220 or R06895. No gene is listed for this step.
9. Protoporphyrinogen IX <=> Protoporphyrin. Protoporphyrinogen IX + 3 Oxygen <=> Protoporphyrin + 3 Hydrogen peroxide (R03222, EC 1.3.3.4). Catalysed by protoporphyrinogen/coproporphyrinogen III oxidase: SD1155_11025.
10. Protoporphyrin <=> Heme. Protoporphyrin + Fe2+ <=> Heme + 2 H+ (R00310, EC 4.98.1.1). Catalysed by protoporphyrin/coproporphyrin ferrochelatase: hemH (SD1155_11030).

## Lysine biosynthesis, DAP aminotransferase pathway, aspartate => lysine (module M00527, partly present)
1. L-Aspartate <=> 4-Phospho-L-aspartate. Reaction R00480 (SD1155_08790), as in step 1 of module M00018.
2. 4-Phospho-L-aspartate <=> L-Aspartate 4-semialdehyde. Reaction R02291 (SD1155_09120), as in step 2 of module M00018.
3. L-Aspartate 4-semialdehyde <=> (2S,4S)-4-Hydroxy-2,3,4,5-tetrahydrodipicolinate. L-Aspartate 4-semialdehyde + Pyruvate <=> (2S,4S)-4-Hydroxy-2,3,4,5-tetrahydrodipicolinate + H2O (R10147, EC 4.3.3.7). Catalysed by 4-hydroxy-tetrahydrodipicolinate synthase: SD1155_09125.
4. (2S,4S)-4-Hydroxy-2,3,4,5-tetrahydrodipicolinate <=> 2,3,4,5-Tetrahydrodipicolinate. 2,3,4,5-Tetrahydrodipicolinate + NAD+ + H2O <=> (2S,4S)-4-Hydroxy-2,3,4,5-tetrahydrodipicolinate + NADH + H+ (R04198, EC 1.17.1.8). Catalysed by 4-hydroxy-tetrahydrodipicolinate reductase: SD1155_09130. Alternatively: 2,3,4,5-Tetrahydrodipicolinate + NADP+ + H2O <=> (2S,4S)-4-Hydroxy-2,3,4,5-tetrahydrodipicolinate + NADPH + H+ (R04199, EC 1.17.1.8). Catalysed by 4-hydroxy-tetrahydrodipicolinate reductase: SD1155_09130.
5. 2,3,4,5-Tetrahydrodipicolinate <=> LL-2,6-Diaminoheptanedioate. Reaction R07613. No gene is listed for this step.
6. LL-2,6-Diaminoheptanedioate <=> meso-2,6-Diaminoheptanedioate. Reaction R02735. No gene is listed for this step.
7. meso-2,6-Diaminoheptanedioate <=> L-Lysine. meso-2,6-Diaminoheptanedioate <=> L-Lysine + CO2 (R00451, EC 4.1.1.20). Catalysed by diaminopimelate decarboxylase: lysA (SD1155_09150).

## C5 isoprenoid biosynthesis, mevalonate pathway (module M00095, partly present)
1. Acetyl-CoA <=> Acetoacetyl-CoA. 2 Acetyl-CoA <=> CoA + Acetoacetyl-CoA (R00238, EC 2.3.1.9). Catalysed by acetyl-CoA C-acetyltransferase: SD1155_04510.
2. Acetoacetyl-CoA + Acetyl-CoA <=> (S)-3-Hydroxy-3-methylglutaryl-CoA. (S)-3-Hydroxy-3-methylglutaryl-CoA + CoA <=> Acetyl-CoA + H2O + Acetoacetyl-CoA (R01978, EC 2.3.3.10). Catalysed by hydroxymethylglutaryl-CoA synthase: SD1155_02500.
3. (S)-3-Hydroxy-3-methylglutaryl-CoA <=> (R)-Mevalonate. Reaction R02082. No gene is listed for this step.
4. (R)-Mevalonate <=> (R)-5-Phosphomevalonate. ATP + (R)-Mevalonate <=> ADP + (R)-5-Phosphomevalonate (R02245, EC 2.7.1.36). Catalysed by mevalonate kinase: mvk (SD1155_05725).
5. (R)-5-Phosphomevalonate <=> (R)-5-Diphosphomevalonate. ATP + (R)-5-Phosphomevalonate <=> ADP + (R)-5-Diphosphomevalonate (R03245, EC 2.7.4.2). Catalysed by phosphomevalonate kinase: SD1155_05735.
6. (R)-5-Diphosphomevalonate <=> Isopentenyl diphosphate. ATP + (R)-5-Diphosphomevalonate <=> ADP + Orthophosphate + Isopentenyl diphosphate + CO2 (R01121, EC 4.1.1.33). Catalysed by diphosphomevalonate decarboxylase: mvaD (SD1155_05730).
7. Isopentenyl diphosphate <=> Dimethylallyl diphosphate (R01123, EC 5.3.3.2). Catalysed by isopentenyl-diphosphate Delta-isomerase: SD1155_01440.

## Ornithine-ammonia cycle (module M00978, partly present)
1. Ammonia <=> L-Glutamine. ATP + L-Glutamate + Ammonia <=> ADP + Orthophosphate + L-Glutamine (R00253, EC 6.3.1.2). Catalysed by glutamine synthetase: glnA (SD1155_08710).
2. L-Glutamine <=> Carbamoyl phosphate. 2 ATP + L-Glutamine + HCO3- + H2O <=> 2 ADP + Orthophosphate + L-Glutamate + Carbamoyl phosphate (R00575, EC 6.3.5.5). Catalysed by carbamoyl-phosphate synthase large subunit: SD1155_08180; carbamoyl-phosphate synthase small subunit: SD1155_08175.
3. Carbamoyl phosphate <=> L-Citrulline. Carbamoyl phosphate + L-Ornithine <=> Orthophosphate + L-Citrulline (R01398, EC 2.1.3.3). Catalysed by ornithine carbamoyltransferase: argF (SD1155_03035), argF (SD1155_03650).
4. L-Citrulline <=> N-(L-Arginino)succinate. ATP + L-Citrulline + L-Aspartate <=> AMP + Diphosphate + N-(L-Arginino)succinate (R01954, EC 6.3.4.5). Catalysed by argininosuccinate synthase: SD1155_07180.
5. N-(L-Arginino)succinate <=> L-Arginine. N-(L-Arginino)succinate <=> Fumarate + L-Arginine (R01086, EC 4.3.2.1). Catalysed by argininosuccinate lyase: argH (SD1155_07175).
6. L-Arginine <=> CO2 + Ammonia. Reaction R13308. No gene is listed for this step.

## Glyoxylate cycle (module M00012, partly present)
1. Acetyl-CoA + Oxaloacetate <=> Citrate. Citrate + CoA <=> Acetyl-CoA + H2O + Oxaloacetate (R00351, EC 2.3.3.1). Catalysed by citrate synthase: SD1155_10490.
2. Citrate <=> cis-Aconitate. Citrate <=> cis-Aconitate + H2O (R01325, EC 4.2.1.3). Catalysed by aconitate hydratase: acnA (SD1155_08910).
3. cis-Aconitate <=> Isocitrate. Isocitrate <=> cis-Aconitate + H2O (R01900, EC 4.2.1.3). Catalysed by aconitate hydratase: acnA.
4. Isocitrate <=> Glyoxylate. Reaction R00479. No gene is listed for this step.
5. Acetyl-CoA + Glyoxylate => (S)-Malate. Reaction R00472 or R00473 then R10612. No gene is listed for this step.
6. (S)-Malate <=> Oxaloacetate. (S)-Malate + NAD+ <=> Oxaloacetate + NADH + H+ (R00342, EC 1.1.1.37). Catalysed by malate dehydrogenase: mdh (SD1155_06240).

## Leucine biosynthesis, 2-oxoisovalerate => 2-oxoisocaproate (module M00432, partly present)
1. 3-Methyl-2-oxobutanoic acid + Acetyl-CoA <=> alpha-Isopropylmalate. alpha-Isopropylmalate + CoA <=> Acetyl-CoA + 3-Methyl-2-oxobutanoic acid + H2O (R01213, EC 2.3.3.13). Catalysed by 2-isopropylmalate synthase: SD1155_11965.
2. alpha-Isopropylmalate <=> (2R,3S)-3-Isopropylmalate. alpha-Isopropylmalate <=> 2-Isopropylmaleate + H2O (R03968, EC 4.2.1.33). Catalysed by 3-isopropylmalate/(R)-2-methylmalate dehydratase small subunit: leuD (SD1155_00010). Then: (2R,3S)-3-Isopropylmalate <=> 2-Isopropylmaleate + H2O (R04001, EC 4.2.1.33). Catalysed by 3-isopropylmalate/(R)-2-methylmalate dehydratase small subunit: leuD.
3. (2R,3S)-3-Isopropylmalate => 4-Methyl-2-oxopentanoate. (2R,3S)-3-Isopropylmalate + NAD+ <=> (2S)-2-Isopropyl-3-oxosuccinate + NADH + H+ (R04426, EC 1.1.1.85). Catalysed by 3-isopropylmalate dehydrogenase: leuB (SD1155_11970). Then: 4-Methyl-2-oxopentanoate + CO2 <=> (2S)-2-Isopropyl-3-oxosuccinate (R01652). Non-enzymatic.

## Phenylalanine biosynthesis, chorismate => phenylpyruvate => phenylalanine (module M00024, partly present)
1. Chorismate <=> Prephenate (R01715, EC 5.4.99.5). Catalysed by chorismate mutase: SD1155_10275; 3-deoxy-7-phosphoheptulonate synthase / chorismate mutase: SD1155_10715.
2. Prephenate <=> Phenylpyruvate. Prephenate <=> Phenylpyruvate + H2O + CO2 (R01373, EC 4.2.1.51). Catalysed by prephenate dehydratase: SD1155_11595.
3. Phenylpyruvate <=> L-Phenylalanine. L-Phenylalanine + 2-Oxoglutarate <=> Phenylpyruvate + L-Glutamate (R00694, EC 2.6.1.9). Catalysed by histidinol-phosphate aminotransferase: hisC (SD1155_06395).

## Further reactions
- trans,trans-Farnesyl diphosphate <=> Presqualene diphosphate. 2 trans,trans-Farnesyl diphosphate <=> Diphosphate + Presqualene diphosphate (R00702, EC 2.5.1.96). Catalysed by 4,4'-diapophytoene synthase: SD1155_02590.
- (S)-3-Hydroxy-3-methylglutaryl-CoA <=> (R)-Mevalonate. (R)-Mevalonate + CoA + 2 NAD+ <=> (S)-3-Hydroxy-3-methylglutaryl-CoA + 2 NADH + 2 H+ (R02081, EC 1.1.1.88). Catalysed by hydroxymethylglutaryl-CoA reductase: SD1155_02495.
- 3-(Imidazol-4-yl)-2-oxopropyl phosphate <=> L-Histidinol phosphate. L-Histidinol phosphate + 2-Oxoglutarate <=> 3-(Imidazol-4-yl)-2-oxopropyl phosphate + L-Glutamate (R03243, EC 2.6.1.9). Catalysed by histidinol-phosphate aminotransferase: hisC.
- 2-Phosphoglycolate <=> Glycolate. 2-Phosphoglycolate + H2O <=> Glycolate + Orthophosphate (R01334, EC 3.1.3.18). Catalysed by phosphoglycolate phosphatase: SD1155_05565.
- Hydrogen peroxide <=> Oxygen. 2 Hydrogen peroxide <=> Oxygen + 2 H2O (R00009, EC 1.11.1.6). Catalysed by catalase: SD1155_08825.
- Glycine <=> L-Serine. 5,10-Methylenetetrahydrofolate + Glycine + H2O <=> Tetrahydrofolate + L-Serine (R00945, EC 2.1.2.1). Catalysed by glycine hydroxymethyltransferase: SD1155_00270.
- Hydroxypyruvate <=> D-Glycerate. D-Glycerate + NAD+ <=> Hydroxypyruvate + NADH + H+ (R01388, EC 1.1.1.26). Catalysed by glyoxylate reductase: SD1155_07000.
- Glycine <=> Ammonia. Glycine + Tetrahydrofolate + NAD+ <=> 5,10-Methylenetetrahydrofolate + Ammonia + CO2 + NADH + H+ (R01221, EC 1.4.1.27). Catalysed by glycine cleavage system P protein (glycine dehydrogenase) subunit 1: SD1155_09765; glycine cleavage system P protein (glycine dehydrogenase) subunit 2: SD1155_09760; dihydrolipoyl dehydrogenase: lpdA (SD1155_02160), lpdA (SD1155_07760), lpdA (SD1155_09660); glycine cleavage system T protein (aminomethyltransferase): gcvT (SD1155_09770); glycine cleavage system H protein: gcvH (SD1155_06885).
- 2-Methoxy-6-all-trans-polyprenyl-1,4-benzoquinol <=> 5-Methoxy-2-methyl-3-(all-trans-polyprenyl)benzene-1,4-diol. S-Adenosyl-L-methionine + 2-Methoxy-6-all-trans-polyprenyl-1,4-benzoquinol <=> S-Adenosyl-L-homocysteine + 5-Methoxy-2-methyl-3-(all-trans-polyprenyl)benzene-1,4-diol (R09737, EC 2.1.1.201). Catalysed by demethylmenaquinone methyltransferase / 2-methoxy-6-polyprenyl-1,4-benzoquinol methylase: SD1155_09470.
- D-Fructose 6-phosphate <=> D-Mannose 6-phosphate. D-Mannose 6-phosphate <=> D-Fructose 6-phosphate (R00772, EC 5.3.1.8). Catalysed by mannose-6-phosphate isomerase: SD1155_00430, manA (SD1155_03695).
- 4-(Cytidine 5'-diphospho)-2-C-methyl-D-erythritol <=> 2-Phospho-4-(cytidine 5'-diphospho)-2-C-methyl-D-erythritol. 4-(Cytidine 5'-diphospho)-2-C-methyl-D-erythritol + ATP <=> 2-Phospho-4-(cytidine 5'-diphospho)-2-C-methyl-D-erythritol + ADP (R05634, EC 2.7.1.148). Catalysed by 4-diphosphocytidyl-2-C-methyl-D-erythritol kinase: SD1155_05160.
- Uroporphyrinogen III <=> Precorrin 2. 2 S-Adenosyl-L-methionine + Uroporphyrinogen III <=> 2 S-Adenosyl-L-homocysteine + Precorrin 2 (R03194, EC 2.1.1.107). Catalysed by uroporphyrin-III C-methyltransferase: cobA (SD1155_01775), cobA (SD1155_02945).
- Anthraniloyl-CoA <=> 2-Methylquinolin-4-ol. Anthraniloyl-CoA + 2 Malonyl-CoA <=> 2-Methylquinolin-4-ol + 3 CO2 + 3 CoA (R12049, EC 2.3.1.-). Catalysed by acyl carrier protein: SD1155_08325.
- Indoleglycerol phosphate <=> Indole. Indoleglycerol phosphate <=> Indole + D-Glyceraldehyde 3-phosphate (R02340, EC 4.2.1.20). Catalysed by tryptophan synthase alpha chain: SD1155_09020; tryptophan synthase beta chain: trpB.
- L-Methionine <=> S-Adenosyl-L-methionine. Orthophosphate + Diphosphate + S-Adenosyl-L-methionine <=> ATP + L-Methionine + H2O (R00177, EC 2.5.1.6). Catalysed by S-adenosylmethionine synthetase: SD1155_10940.
- Fe-coproporphyrin III <=> Heme. Fe-coproporphyrin III + 2 Hydrogen peroxide <=> Heme + 2 CO2 + 4 H2O (R11522, EC 1.3.98.5). Catalysed by hydrogen peroxide-dependent heme synthase: SD1155_05710.
- L-Arogenate <=> L-Phenylalanine. L-Arogenate <=> L-Phenylalanine + H2O + CO2 (R00691, EC 4.2.1.51). Catalysed by prephenate dehydratase: SD1155_11595.
- Presqualene diphosphate <=> 4,4'-Diapophytoene. Presqualene diphosphate <=> 4,4'-Diapophytoene + Diphosphate (R09793, EC 2.5.1.96). Catalysed by 4,4'-diapophytoene synthase: SD1155_02590.
- 4,4'-Diapophytoene <=> 4,4'-Diaponeurosporene. 4,4'-Diapophytoene + 3 FAD <=> 4,4'-Diaponeurosporene + 3 FADH2 (R07653, EC 1.3.8.2). Catalysed by 4,4'-diapophytoene desaturase: SD1155_02585.
- trans,trans-Farnesyl diphosphate <=> di-trans,poly-cis-Undecaprenyl diphosphate. trans,trans-Farnesyl diphosphate + 8 Isopentenyl diphosphate <=> di-trans,poly-cis-Undecaprenyl diphosphate + 8 Diphosphate (R06447, EC 2.5.1.31). Catalysed by undecaprenyl diphosphate synthase: SD1155_08460.
- trans,trans-Farnesyl diphosphate <=> all-trans-Heptaprenyl diphosphate. trans,trans-Farnesyl diphosphate + 4 Isopentenyl diphosphate <=> all-trans-Heptaprenyl diphosphate + 4 Diphosphate (R09247, EC 2.5.1.30). Catalysed by heptaprenyl diphosphate synthase component 1: SD1155_09475; heptaprenyl diphosphate synthase component 2: SD1155_09465.
- Acetyl-CoA <=> Malonyl-CoA. ATP + Acetyl-CoA + HCO3- <=> ADP + Orthophosphate + Malonyl-CoA (R00742, EC 6.4.1.2). Catalysed by acetyl-CoA carboxylase, biotin carboxylase subunit: accC (SD1155_09700), SD1155_10090; acetyl-CoA carboxylase carboxyl transferase subunit alpha: SD1155_10510; acetyl-CoA carboxylase carboxyl transferase subunit beta: SD1155_10515; acetyl-CoA carboxylase biotin carboxyl carrier protein: accB (SD1155_09705), SD1155_10095.
- Acetaldehyde <=> Acetate. Acetaldehyde + NAD+ + H2O <=> Acetate + NADH + H+ (R00710, EC 1.2.1.3). Catalysed by aldehyde dehydrogenase (NAD+): SD1155_00320, SD1155_02340.
- Acetate <=> Acetyl-CoA. ATP + Acetate + CoA <=> AMP + Diphosphate + Acetyl-CoA (R00235, EC 6.2.1.1). Catalysed by acetyl-CoA synthetase: SD1155_02855, SD1155_10695.
- Malonyl-CoA <=> Dodecanoyl-[acyl-carrier protein]. Malonyl-CoA + Acetyl-CoA <=> Dodecanoyl-[acyl-carrier protein] (R11671). Catalysed by 3-oxoacyl-[acyl-carrier protein] reductase: SD1155_08315, SD1155_08565; enoyl-[acyl-carrier protein] reductase I: SD1155_07375.
- Oxaloacetate <=> Phosphoenolpyruvate. ATP + Oxaloacetate <=> ADP + Phosphoenolpyruvate + CO2 (R00341, EC 4.1.1.49). Catalysed by phosphoenolpyruvate carboxykinase (ATP): pckA (SD1155_10945).
- Phosphoenolpyruvate + Glycerone <=> Pyruvate + Glycerone phosphate (R01012, EC 2.7.1.121). Catalysed by phosphoenolpyruvate---glycerone phosphotransferase subunit DhaK: SD1155_06020.
- sn-Glycerol 1-phosphate <=> Heptaprenylglyceryl phosphate. sn-Glycerol 1-phosphate + all-trans-Heptaprenyl diphosphate <=> Heptaprenylglyceryl phosphate + Diphosphate (R12699, EC 2.5.1.-). Catalysed by heptaprenylglyceryl phosphate synthase: SD1155_11555.
- Heptaprenylglycerol <=> Diacetylheptaprenylglycerol. Heptaprenylglycerol + 2 Acetyl-CoA <=> Diacetylheptaprenylglycerol + 2 CoA (R12701, EC 2.3.1.-). Catalysed by heptaprenylglycerol acetyltransferase: SD1155_06585.
- Pyruvate <=> Phosphoenolpyruvate. ATP + Pyruvate <=> ADP + Phosphoenolpyruvate (R00200, EC 2.7.1.40). Catalysed by pyruvate kinase: pyk (SD1155_10500).
- Pyruvate <=> Acetyl-CoA. Pyruvate + CoA + NAD+ <=> Acetyl-CoA + CO2 + NADH + H+ (R00209, EC 1.2.1.104). Catalysed by pyruvate dehydrogenase E1 component subunit alpha: pdhA (SD1155_07745); pyruvate dehydrogenase E1 component subunit beta: SD1155_07750; dihydrolipoyl dehydrogenase: lpdA; pyruvate dehydrogenase E2 component (dihydrolipoyllysine-residue acetyltransferase): SD1155_02145, SD1155_07755.
- Pyruvate <=> Acetyl-CoA. 2 Reduced ferredoxin + Acetyl-CoA + CO2 + 2 H+ <=> 2 Oxidized ferredoxin + Pyruvate + CoA (R01196, EC 1.2.7.11). Catalysed by 2-oxoglutarate/2-oxoacid ferredoxin oxidoreductase subunit alpha: SD1155_08610; 2-oxoglutarate/2-oxoacid ferredoxin oxidoreductase subunit beta: SD1155_08615.
- L-Tyrosine <=> 3-(4-Hydroxyphenyl)pyruvate. L-Tyrosine + 2-Oxoglutarate <=> 3-(4-Hydroxyphenyl)pyruvate + L-Glutamate (R00734, EC 2.6.1.9). Catalysed by histidinol-phosphate aminotransferase: hisC.
- Dimethylallyl diphosphate <=> tRNA containing 6-isopentenyladenosine. Dimethylallyl diphosphate + tRNA adenine <=> Diphosphate + tRNA containing 6-isopentenyladenosine (R01122, EC 2.5.1.75). Catalysed by tRNA dimethylallyltransferase: SD1155_08680.
